A KEGG organism pathway
Organism: Acidiphilium multivorum (Prokaryotes > Bacteria > Alphaproteobacteria > Acidiphilium)
Projected from a reference pathway through KEGG orthologs, so not all of it need apply to this organism.
Only part of this genome's gene assignments is listed here. (part 3 of 8)

[Reaction sequence 22]
(3) Sarcosine <=> Glycine. Sarcosine + H2O + Oxygen <=> Glycine + Formaldehyde + Hydrogen peroxide (R00610, EC 1.5.3.1). Catalysed by sarcosine oxidase, subunit alpha: soxA (ACMV_08930); sarcosine oxidase, subunit beta: soxB (ACMV_08950); sarcosine oxidase, subunit delta: soxD (ACMV_08940); sarcosine oxidase, subunit gamma: soxG (ACMV_08920). Alternatively: Sarcosine + Tetrahydrofolate + Oxygen <=> Glycine + 5,10-Methylenetetrahydrofolate + Hydrogen peroxide (R12967, EC 1.5.3.24). Catalysed by sarcosine oxidase, subunit alpha: soxA; sarcosine oxidase, subunit beta: soxB; sarcosine oxidase, subunit delta: soxD; sarcosine oxidase, subunit gamma: soxG. Alternatively: Sarcosine + 2 Oxidized ferredoxin + H2O <=> Glycine + Formaldehyde + 2 Reduced ferredoxin + 2 H+ (R13029, EC 1.5.7.3). Catalysed by N,N-dimethylglycine/sarcosine dehydrogenase ferredoxin subunit: ACMV_08880.
(4) Glycine <=> L-Serine. 5,10-Methylenetetrahydrofolate + Glycine + H2O <=> Tetrahydrofolate + L-Serine (R00945, EC 2.1.2.1). Catalysed by glycine hydroxymethyltransferase: glyA (ACMV_23680).
(5) L-Serine <=> Pyruvate. L-Serine <=> Pyruvate + Ammonia (R00220, EC 4.3.1.17). Catalysed by L-serine dehydratase: sdaA (ACMV_08910).

[Reaction sequence 23]
(1) Lycopene <=> 1-Hydroxy-1,2-dihydrolycopene. Lycopene + H2O <=> 1-Hydroxy-1,2-dihydrolycopene (R07519, EC 4.2.1.131). Catalysed by carotenoid 1,2-hydratase: crtC (ACMV_18840).
(2) 1-Hydroxy-1,2-dihydrolycopene <=> 3,4-Dehydrorhodopin. 1-Hydroxy-1,2-dihydrolycopene + Acceptor <=> 3,4-Dehydrorhodopin + Reduced acceptor (R07520, EC 1.3.99.27). Catalysed by 1-hydroxycarotenoid 3,4-desaturase: crtD (ACMV_18830).
(3) 3,4-Dehydrorhodopin <=> Anhydrorhodovibrin. 3,4-Dehydrorhodopin + S-Adenosyl-L-methionine <=> Anhydrorhodovibrin + S-Adenosyl-L-homocysteine (R07521, EC 2.1.1.210). Catalysed by demethylspheroidene O-methyltransferase: crtF (ACMV_18810).
(4) Anhydrorhodovibrin <=> Rhodovibrin. Anhydrorhodovibrin + H2O <=> Rhodovibrin (R07522, EC 4.2.1.131). Catalysed by carotenoid 1,2-hydratase: crtC.
(5) Rhodovibrin <=> Hydroxyspirilloxanthin (R07523, EC 1.3.99.27). Catalysed by 1-hydroxycarotenoid 3,4-desaturase: crtD.
(6) Hydroxyspirilloxanthin <=> Spirilloxanthin. Hydroxyspirilloxanthin + S-Adenosyl-L-methionine <=> Spirilloxanthin + S-Adenosyl-L-homocysteine (R07524, EC 2.1.1.210). Catalysed by demethylspheroidene O-methyltransferase: crtF.

[Reaction sequence 24]
(1) L-Glutamate <=> N-Acetyl-L-glutamate. Acetyl-CoA + L-Glutamate <=> CoA + N-Acetyl-L-glutamate (R00259, EC 2.3.1.1). Catalysed by glutamate N-acetyltransferase / amino-acid N-acetyltransferase: argJ (ACMV_24990).
(2) N-Acetyl-L-glutamate <=> N-Acetyl-L-glutamate 5-phosphate. ATP + N-Acetyl-L-glutamate <=> ADP + N-Acetyl-L-glutamate 5-phosphate (R02649, EC 2.7.2.8). Catalysed by acetylglutamate kinase: argB (ACMV_23880).
(3) N-Acetyl-L-glutamate 5-phosphate <=> N-Acetyl-L-glutamate 5-semialdehyde. N-Acetyl-L-glutamate 5-semialdehyde + Orthophosphate + NADP+ <=> N-Acetyl-L-glutamate 5-phosphate + NADPH + H+ (R03443, EC 1.2.1.38). Catalysed by N-acetyl-gamma-glutamyl-phosphate reductase: argC (ACMV_18360).
(4) N-Acetyl-L-glutamate 5-semialdehyde <=> N-Acetylornithine. N-Acetylornithine + 2-Oxoglutarate <=> N-Acetyl-L-glutamate 5-semialdehyde + L-Glutamate (R02283, EC 2.6.1.11). Catalysed by acetylornithine/N-succinyldiaminopimelate aminotransferase: argD.
(5) N-Acetylornithine <=> L-Ornithine. N-Acetylornithine + L-Glutamate <=> L-Ornithine + N-Acetyl-L-glutamate (R02282, EC 2.3.1.35). Catalysed by glutamate N-acetyltransferase / amino-acid N-acetyltransferase: argJ.

[Reaction sequence 25]
(1) IMP <=> Xanthosine 5'-phosphate. IMP + NAD+ + H2O <=> Xanthosine 5'-phosphate + NADH + H+ (R01130, EC 1.1.1.205). Catalysed by IMP dehydrogenase: guaB (ACMV_07120).
(2) Xanthosine 5'-phosphate <=> GMP. ATP + Xanthosine 5'-phosphate + Ammonia <=> AMP + Diphosphate + GMP (R01230, EC 6.3.5.2). Catalysed by GMP synthase (glutamine-hydrolysing): guaA (ACMV_09880). Alternatively: ATP + Xanthosine 5'-phosphate + L-Glutamine + H2O <=> AMP + Diphosphate + GMP + L-Glutamate (R01231, EC 6.3.5.2). Catalysed by GMP synthase (glutamine-hydrolysing): guaA.
(3) GMP <=> GDP. ATP + GMP <=> ADP + GDP (R00332, EC 2.7.4.8). Catalysed by guanylate kinase: gmk (ACMV_14940).
(4) GDP <=> GTP. ATP + GDP <=> ADP + GTP (R00330, EC 2.7.4.6). Catalysed by nucleoside-diphosphate kinase: ndk.

[Reaction sequence 26]
(1) UMP <=> UDP. ATP + UMP <=> ADP + UDP (R00158, EC 2.7.4.22). Catalysed by uridylate kinase: pyrH (ACMV_28780).
(2) UDP <=> UTP. ATP + UDP <=> ADP + UTP (R00156, EC 2.7.4.6). Catalysed by nucleoside-diphosphate kinase: ndk.
(3) UTP <=> CTP. ATP + UTP + Ammonia <=> ADP + Orthophosphate + CTP (R00571, EC 6.3.4.2). Catalysed by CTP synthase: pyrG (ACMV_12790). Alternatively: ATP + UTP + L-Glutamine + H2O <=> ADP + Orthophosphate + CTP + L-Glutamate (R00573, EC 6.3.4.2). Catalysed by CTP synthase: pyrG.
(4) CTP <=> CDP. ATP + CDP <=> ADP + CTP (R00570, EC 2.7.4.6). Catalysed by nucleoside-diphosphate kinase: ndk.

[Reaction sequence 27]
(1) L-Aspartate <=> 4-Phospho-L-aspartate. Reaction R00480 (lysC, ACMV_33560), as in step 1 of reaction sequence 12.
(2) 4-Phospho-L-aspartate <=> L-Aspartate 4-semialdehyde. Reaction R02291 (asd), as in step 2 of reaction sequence 12.
(3) L-Aspartate 4-semialdehyde <=> L-2,4-Diaminobutanoate. L-Glutamate + L-Aspartate 4-semialdehyde <=> 2-Oxoglutarate + L-2,4-Diaminobutanoate (R06977, EC 2.6.1.76). Catalysed by diaminobutyrate-2-oxoglutarate transaminase: ectB (ACMV_33530).
(4) L-2,4-Diaminobutanoate <=> N(gamma)-Acetyldiaminobutyrate. L-2,4-Diaminobutanoate + Acetyl-CoA <=> N(gamma)-Acetyldiaminobutyrate + CoA (R06978, EC 2.3.1.178). Catalysed by L-2,4-diaminobutyric acid acetyltransferase: ectA (ACMV_33520).
(5) N(gamma)-Acetyldiaminobutyrate <=> Ectoine. N(gamma)-Acetyldiaminobutyrate <=> H2O + Ectoine (R06979, EC 4.2.1.108). Catalysed by L-ectoine synthase: ectC (ACMV_33540).

[Reaction sequence 28]
(1) L-Histidine <=> Urocanate. L-Histidine <=> Urocanate + Ammonia (R01168, EC 4.3.1.3). Catalysed by histidine ammonia-lyase: hutH (ACMV_17920).
(2) Urocanate <=> 4-Imidazolone-5-propanoate. 4-Imidazolone-5-propanoate <=> Urocanate + H2O (R02914, EC 4.2.1.49). Catalysed by urocanate hydratase: hutU (ACMV_17940).
(3) 4-Imidazolone-5-propanoate <=> N-Formimino-L-glutamate. 4-Imidazolone-5-propanoate + H2O <=> N-Formimino-L-glutamate (R02288, EC 3.5.2.7). Catalysed by imidazolonepropionase: hutI (ACMV_17910).
(4) N-Formimino-L-glutamate <=> N-Formyl-L-glutamate. N-Formimino-L-glutamate + H2O <=> N-Formyl-L-glutamate + Ammonia (R02286, EC 3.5.3.13). Catalysed by formimidoylglutamate deiminase: hutF (ACMV_17900).
(5) N-Formyl-L-glutamate <=> L-Glutamate. N-Formyl-L-glutamate + H2O <=> Formate + L-Glutamate (R00525, EC 3.5.1.68). Catalysed by N-formylglutamate deformylase: hutG (ACMV_17930).

[Reaction sequence 29]
(1) L-Aspartate <=> Iminoaspartate. L-Aspartate + Oxygen <=> Iminoaspartate + Hydrogen peroxide (R00481, EC 1.4.3.16). Catalysed by L-aspartate oxidase: nadB (ACMV_15880).
(2) Iminoaspartate <=> Quinolinate. Quinolinate + 2 H2O + Orthophosphate <=> Iminoaspartate + Glycerone phosphate (R04292, EC 2.5.1.72). Catalysed by quinolinate synthase: nadA (ACMV_15870).
(3) Quinolinate <=> Nicotinate D-ribonucleotide. Nicotinate D-ribonucleotide + Diphosphate + CO2 <=> Quinolinate + 5-Phospho-alpha-D-ribose 1-diphosphate (R03348, EC 2.4.2.19). Catalysed by nicotinate-nucleotide pyrophosphorylase (carboxylating): nadC (ACMV_15890).
(4) Nicotinate D-ribonucleotide <=> Deamino-NAD+. ATP + Nicotinate D-ribonucleotide <=> Diphosphate + Deamino-NAD+ (R03005, EC 2.7.7.18). Catalysed by nicotinate-nucleotide adenylyltransferase: ACMV_15950.
(5) Deamino-NAD+ <=> NAD+. ATP + Deamino-NAD+ + Ammonia <=> AMP + Diphosphate + NAD+ (R00189, EC 6.3.1.5). Catalysed by NAD+ synthase: nadE (ACMV_22300).

[Reaction sequence 30]
(1) Pantothenate <=> D-4'-Phosphopantothenate. ATP + Pantothenate <=> ADP + D-4'-Phosphopantothenate (R03018, EC 2.7.1.33). Catalysed by type III pantothenate kinase: coaX (ACMV_09510).
(2) D-4'-Phosphopantothenate <=> (R)-4'-Phosphopantothenoyl-L-cysteine. CTP + D-4'-Phosphopantothenate + L-Cysteine <=> CMP + Diphosphate + (R)-4'-Phosphopantothenoyl-L-cysteine (R04231, EC 6.3.2.5). Catalysed by phosphopantothenoylcysteine decarboxylase / phosphopantothenate---cysteine ligase: coaBC (ACMV_17710).
(3) (R)-4'-Phosphopantothenoyl-L-cysteine <=> Pantetheine 4'-phosphate. (R)-4'-Phosphopantothenoyl-L-cysteine <=> Pantetheine 4'-phosphate + CO2 (R03269, EC 4.1.1.36). Catalysed by phosphopantothenoylcysteine decarboxylase / phosphopantothenate---cysteine ligase: coaBC.
(4) Pantetheine 4'-phosphate <=> Dephospho-CoA. ATP + Pantetheine 4'-phosphate <=> Diphosphate + Dephospho-CoA (R03035, EC 2.7.7.3). Catalysed by pantetheine-phosphate adenylyltransferase: coaD (ACMV_07280).
(5) Dephospho-CoA <=> CoA. ATP + Dephospho-CoA <=> ADP + CoA (R00130, EC 2.7.1.24). Catalysed by dephospho-CoA kinase: coaE (ACMV_30900).

[Reaction sequence 31]
(1) Pimeloyl-[acyl-carrier protein] <=> 8-Amino-7-oxononanoate. Pimeloyl-[acyl-carrier protein] + L-Alanine <=> 8-Amino-7-oxononanoate + Acyl-carrier protein + CO2 (R10124, EC 2.3.1.47). Catalysed by 8-amino-7-oxononanoate synthase: bioF (ACMV_21090).
(2) New starting compound: Pimeloyl-CoA <=> 8-Amino-7-oxononanoate. Pimeloyl-CoA + L-Alanine <=> 8-Amino-7-oxononanoate + CoA + CO2 (R03210, EC 2.3.1.47). Catalysed by 8-amino-7-oxononanoate synthase: bioF.
(3) 8-Amino-7-oxononanoate <=> 7,8-Diaminononanoate. S-Adenosyl-L-methionine + 8-Amino-7-oxononanoate <=> S-Adenosyl-4-methylthio-2-oxobutanoate + 7,8-Diaminononanoate (R03231, EC 2.6.1.62). Catalysed by adenosylmethionine---8-amino-7-oxononanoate aminotransferase: bioA (ACMV_21110).
(4) 7,8-Diaminononanoate <=> Dethiobiotin. ATP + 7,8-Diaminononanoate + CO2 <=> ADP + Orthophosphate + Dethiobiotin (R03182, EC 6.3.3.3). Catalysed by dethiobiotin synthetase: bioD (ACMV_21080).
(5) Dethiobiotin <=> Biotin. Dethiobiotin + Sulfur donor + 2 S-Adenosyl-L-methionine + 2 e- + 2 H+ <=> Biotin + 2 L-Methionine + 2 5'-Deoxyadenosine (R01078, EC 2.8.1.6). Catalysed by biotin synthase: bioB (ACMV_21100).

[Reaction sequence 32]
(1) GTP <=> (8S)-3',8-Cyclo-7,8-dihydroguanosine 5'-triphosphate. GTP + S-Adenosyl-L-methionine + Reduced acceptor <=> (8S)-3',8-Cyclo-7,8-dihydroguanosine 5'-triphosphate + 5'-Deoxyadenosine + L-Methionine + Acceptor (R09394, EC 4.1.99.22). Catalysed by GTP 3',8-cyclase: moaA (ACMV_16510).
(2) (8S)-3',8-Cyclo-7,8-dihydroguanosine 5'-triphosphate <=> Precursor Z. (8S)-3',8-Cyclo-7,8-dihydroguanosine 5'-triphosphate + H2O <=> Precursor Z + Diphosphate (R11372, EC 4.6.1.17). Catalysed by cyclic pyranopterin monophosphate synthase: moaC (ACMV_12720).
(3) Precursor Z <=> Molybdopterin. Precursor Z + 2 Thiocarboxy-[sulfur-carrier protein] <=> Molybdopterin + 2 Sulfur-carrier protein (R09395, EC 2.8.1.12). Catalysed by molybdopterin synthase catalytic subunit: moaE (ACMV_20700).
(4) Molybdopterin <=> Adenylated molybdopterin. ATP + Molybdopterin <=> Diphosphate + Adenylated molybdopterin (R09726, EC 2.7.7.75). Catalysed by molybdopterin adenylyltransferase: moaB (ACMV_31370).
(5) Adenylated molybdopterin <=> Molybdoenzyme molybdenum cofactor. Adenylated molybdopterin + Molybdate <=> Molybdoenzyme molybdenum cofactor + AMP + H2O (R09735, EC 2.10.1.1). Catalysed by molybdopterin molybdotransferase: moeA (ACMV_12710).

[Reaction sequence 33]
(1) D-Fructose 6-phosphate <=> D-Mannose 6-phosphate. D-Mannose 6-phosphate <=> D-Fructose 6-phosphate (R00772, EC 5.3.1.8). Catalysed by mannose-1-phosphate guanylyltransferase / mannose-6-phosphate isomerase: ACMV_06220.
(2) D-Mannose 6-phosphate <=> D-Mannose 1-phosphate (R01818, EC 5.4.2.8). Catalysed by phosphomannomutase: algC (ACMV_08660).
(3) D-Mannose 1-phosphate <=> GDP-mannose. GTP + D-Mannose 1-phosphate <=> Diphosphate + GDP-mannose (R00885, EC 2.7.7.13). Catalysed by mannose-1-phosphate guanylyltransferase / mannose-6-phosphate isomerase: ACMV_06220.
(4) GDP-mannose <=> GDP-4-dehydro-6-deoxy-D-mannose. GDP-mannose <=> GDP-4-dehydro-6-deoxy-D-mannose + H2O (R00888, EC 4.2.1.47). Catalysed by GDPmannose 4,6-dehydratase: gmd (ACMV_05830).
(5) GDP-4-dehydro-6-deoxy-D-mannose <=> GDP-4-amino-4,6-dideoxy-alpha-D-mannose. GDP-4-amino-4,6-dideoxy-alpha-D-mannose + 2-Oxoglutarate <=> GDP-4-dehydro-6-deoxy-D-mannose + L-Glutamate (R10460, EC 2.6.1.102). Catalysed by perosamine synthetase: ACMV_03170, ACMV_03190.

[Reaction sequence 34]
(1) IMP <=> N6-(1,2-Dicarboxyethyl)-AMP. GTP + IMP + L-Aspartate <=> GDP + Orthophosphate + N6-(1,2-Dicarboxyethyl)-AMP (R01135, EC 6.3.4.4). Catalysed by adenylosuccinate synthase: purA (ACMV_31160).
(2) N6-(1,2-Dicarboxyethyl)-AMP <=> AMP. N6-(1,2-Dicarboxyethyl)-AMP <=> Fumarate + AMP (R01083, EC 4.3.2.2). Catalysed by adenylosuccinate lyase: purB.
(3) AMP <=> ADP. ATP + AMP <=> 2 ADP (R00127, EC 2.7.4.3). Catalysed by adenylate kinase: adk (ACMV_21690).
(4) ADP <=> ATP. ATP + NDP <=> ADP + Nucleoside triphosphate (R00331, EC 2.7.4.6). Catalysed by nucleoside-diphosphate kinase: ndk.

[Reaction sequence 35]
(1) Tetrahydrofolate <=> 5,10-Methylenetetrahydrofolate. Reaction R00945 (glyA), as in step 4 of reaction sequence 22.
(2) 5,10-Methylenetetrahydrofolate <=> 5,10-Methenyltetrahydrofolate. 5,10-Methylenetetrahydrofolate + NADP+ <=> 5,10-Methenyltetrahydrofolate + NADPH (R01220, EC 1.5.1.5). Catalysed by methylenetetrahydrofolate dehydrogenase (NADP+) / methenyltetrahydrofolate cyclohydrolase: folD (ACMV_29820).
(3) 5,10-Methenyltetrahydrofolate <=> 10-Formyltetrahydrofolate. 5,10-Methenyltetrahydrofolate + H2O <=> 10-Formyltetrahydrofolate + H+ (R01655, EC 3.5.4.9). Catalysed by methylenetetrahydrofolate dehydrogenase (NADP+) / methenyltetrahydrofolate cyclohydrolase: folD.
(4) 10-Formyltetrahydrofolate <=> Tetrahydrofolate. Tetrahydrofolate + Formate + ATP <=> ADP + Orthophosphate + 10-Formyltetrahydrofolate (R00943, EC 6.3.4.3). Catalysed by formate--tetrahydrofolate ligase: fhs (ACMV_30980).

[Reaction sequence 36]
(1) beta-D-Glucose 6-phosphate <=> D-Glucono-1,5-lactone 6-phosphate. Reaction R02736 (zwf), as in step 1 of reaction sequence 4.
(2) D-Glucono-1,5-lactone 6-phosphate <=> 6-Phospho-D-gluconate. Reaction R02035 (pgl), as in step 2 of reaction sequence 4.
(3) 6-Phospho-D-gluconate <=> 2-Dehydro-3-deoxy-6-phospho-D-gluconate. 6-Phospho-D-gluconate <=> 2-Dehydro-3-deoxy-6-phospho-D-gluconate + H2O (R02036, EC 4.2.1.12). Catalysed by phosphogluconate dehydratase: edd (ACMV_05590).
(4) 2-Dehydro-3-deoxy-6-phospho-D-gluconate <=> D-Glyceraldehyde 3-phosphate + Pyruvate (R05605, EC 4.1.2.14). Catalysed by 2-dehydro-3-deoxyphosphogluconate aldolase / (4S)-4-hydroxy-2-oxoglutarate aldolase: eda (ACMV_05600).

[Reaction sequence 37]
(1) Sulfate <=> Adenylyl sulfate. ATP + Sulfate <=> Diphosphate + Adenylyl sulfate (R00529, EC 2.7.7.4). Catalysed by bifunctional enzyme CysN/CysC: cysN_cysC (ACMV_13650); sulfate adenylyltransferase subunit 2: cysD (ACMV_13640).
(2) Adenylyl sulfate <=> 3'-Phosphoadenylyl sulfate. ATP + Adenylyl sulfate <=> ADP + 3'-Phosphoadenylyl sulfate (R00509, EC 2.7.1.25). Catalysed by bifunctional enzyme CysN/CysC: cysN_cysC.
(3) 3'-Phosphoadenylyl sulfate <=> Sulfite. Thioredoxin + 3'-Phosphoadenylyl sulfate <=> Thioredoxin disulfide + Sulfite + Adenosine 3',5'-bisphosphate (R02021, EC 1.8.4.8). Catalysed by phosphoadenosine phosphosulfate reductase: cysH (ACMV_31320).
(4) Sulfite <=> Hydrogen sulfide. Hydrogen sulfide + 3 NADP+ + 3 H2O <=> Sulfite + 3 NADPH + 3 H+ (R00858, EC 1.8.1.2). Catalysed by sulfite reductase (NADPH) flavoprotein alpha-component: cysJ (ACMV_31330); sulfite reductase (NADPH) hemoprotein beta-component: cysI (ACMV_31310).

[Reaction sequence 38]
(1) Glycine + Lipoylprotein <=> [Protein]-S8-aminomethyldihydrolipoyllysine + CO2 (R03425, EC 1.4.4.2). Catalysed by glycine cleavage system P protein (glycine dehydrogenase): gcvP (ACMV_00750).
(2) [Protein]-S8-aminomethyldihydrolipoyllysine + Tetrahydrofolate <=> Dihydrolipoylprotein + 5,10-Methylenetetrahydrofolate + Ammonia (R04125, EC 2.1.2.10). Catalysed by glycine cleavage system T protein (aminomethyltransferase): gcvT (ACMV_00730).
(3) Dihydrolipoylprotein <=> Lipoylprotein. Dihydrolipoylprotein + NAD+ <=> Lipoylprotein + NADH + H+ (R03815, EC 1.8.1.4). Catalysed by dihydrolipoyl dehydrogenase: lpd.
(4) From the substrate of step 2: Glycine + Tetrahydrofolate <=> Ammonia + 5,10-Methylenetetrahydrofolate. Glycine + Tetrahydrofolate + NAD+ <=> 5,10-Methylenetetrahydrofolate + Ammonia + CO2 + NADH + H+ (R01221, EC 1.4.1.27). Catalysed by glycine cleavage system P protein (glycine dehydrogenase): gcvP; dihydrolipoyl dehydrogenase: lpd; glycine cleavage system T protein (aminomethyltransferase): gcvT; glycine cleavage system H protein: gcvH (ACMV_00740).

[Reaction sequence 39]
(1) 3-Methyl-2-oxobutanoic acid + Acetyl-CoA <=> alpha-Isopropylmalate. alpha-Isopropylmalate + CoA <=> Acetyl-CoA + 3-Methyl-2-oxobutanoic acid + H2O (R01213, EC 2.3.3.13). Catalysed by 2-isopropylmalate synthase: leuA (ACMV_06080).
(2) alpha-Isopropylmalate => (2R,3S)-3-Isopropylmalate. alpha-Isopropylmalate <=> 2-Isopropylmaleate + H2O (R03968, EC 4.2.1.33). Catalysed by 3-isopropylmalate/(R)-2-methylmalate dehydratase large subunit: leuC (ACMV_23940); 3-isopropylmalate/(R)-2-methylmalate dehydratase small subunit: leuD (ACMV_23930). Then: (2R,3S)-3-Isopropylmalate <=> 2-Isopropylmaleate + H2O (R04001, EC 4.2.1.33). Catalysed by 3-isopropylmalate/(R)-2-methylmalate dehydratase large subunit: leuC; 3-isopropylmalate/(R)-2-methylmalate dehydratase small subunit: leuD.
(3) (2R,3S)-3-Isopropylmalate <=> 4-Methyl-2-oxopentanoate. (2R,3S)-3-Isopropylmalate + NAD+ <=> (2S)-2-Isopropyl-3-oxosuccinate + NADH + H+ (R04426, EC 1.1.1.85). Catalysed by 3-isopropylmalate dehydrogenase: leuB (ACMV_13100), leuB (ACMV_23920). Then: 4-Methyl-2-oxopentanoate + CO2 <=> (2S)-2-Isopropyl-3-oxosuccinate (R01652). Non-enzymatic.

[Reaction sequence 40 (genes listed for only part of it)]
(1) Acetyl-CoA <=> Malonyl-CoA. ATP + Acetyl-CoA + HCO3- <=> ADP + Orthophosphate + Malonyl-CoA (R00742, EC 6.4.1.2). Catalysed by acetyl-CoA carboxylase, biotin carboxylase subunit: accC (ACMV_27050); acetyl-CoA carboxylase carboxyl transferase subunit alpha: accA (ACMV_24370); acetyl-CoA carboxylase carboxyl transferase subunit beta: accD (ACMV_10680); acetyl-CoA carboxylase biotin carboxyl carrier protein: accB (ACMV_27040).
(2) Malonyl-CoA <=> Malonyl-[acyl-carrier protein]. Malonyl-CoA + Acyl-carrier protein <=> CoA + Malonyl-[acyl-carrier protein] (R01626, EC 2.3.1.39). Catalysed by [acyl-carrier-protein] S-malonyltransferase: fabD (ACMV_15700).
(3) From the substrate of step 1: Acetyl-CoA <=> Acetyl-[acyl-carrier protein]. Reaction R01624.
(4) Acetyl-[acyl-carrier protein] + Malonyl-[acyl-carrier protein] <=> Acetoacetyl-[acp]. Reaction R04355 (fabF), as in step 1 of reaction sequence 1.
Alternative to steps 3-4: Acetyl-CoA + Malonyl-[acyl-carrier protein] <=> Acetoacetyl-[acp]. Acetyl-CoA + Malonyl-[acyl-carrier protein] <=> Acetoacetyl-[acp] + CoA + CO2 (R10707, EC 2.3.1.180). Catalysed by 3-oxoacyl-[acyl-carrier-protein] synthase III: fabH (ACMV_02960).

[Reaction sequence 41]
(1) D-Glucose 1-phosphate <=> dTDP-glucose. dTTP + D-Glucose 1-phosphate <=> Diphosphate + dTDP-glucose (R02328, EC 2.7.7.24). Catalysed by glucose-1-phosphate thymidylyltransferase: rfbA (ACMV_06870), rfbA (ACMV_12560), rfbA (ACMV_P4_00230).
(2) dTDP-glucose <=> dTDP-4-oxo-6-deoxy-D-glucose. dTDP-glucose <=> dTDP-4-oxo-6-deoxy-D-glucose + H2O (R06513, EC 4.2.1.46). Catalysed by dTDP-glucose 4,6-dehydratase: rfbB (ACMV_06880), rfbB (ACMV_12550), rfbB (ACMV_P4_00220).
(3) dTDP-4-oxo-6-deoxy-D-glucose <=> dTDP-4-dehydro-beta-L-rhamnose (R06514, EC 5.1.3.13). Catalysed by dTDP-4-dehydrorhamnose 3,5-epimerase: rfbC (ACMV_06680), rfbC (ACMV_06860), rfbC (ACMV_12570), rfbC (ACMV_P4_00240).
(4) dTDP-4-dehydro-beta-L-rhamnose <=> dTDP-L-rhamnose. dTDP-L-rhamnose + NADP+ <=> dTDP-4-dehydro-beta-L-rhamnose + NADPH + H+ (R02777, EC 1.1.1.133). Catalysed by dTDP-4-dehydrorhamnose reductase: rfbD (ACMV_06850), rfbD (ACMV_12580), rfbD (ACMV_P4_00250).

[Reaction sequence 42 (genes listed for only part of it)]
(1) D-Glucose 1-phosphate <=> UDP-glucose. UTP + D-Glucose 1-phosphate <=> Diphosphate + UDP-glucose (R00289, EC 2.7.7.9). Catalysed by UTP--glucose-1-phosphate uridylyltransferase: ACMV_08650.
(2) UDP-glucose <=> Amylose. Reaction R00292.
(3) From the substrate of step 1: D-Glucose 1-phosphate <=> ADP-glucose. ATP + D-Glucose 1-phosphate <=> Diphosphate + ADP-glucose (R00948, EC 2.7.7.27). Catalysed by glucose-1-phosphate adenylyltransferase: glgC (ACMV_01560).
(4) ADP-glucose <=> Amylose. ADP-glucose + Amylose <=> ADP + Amylose (R02421, EC 2.4.1.21). Catalysed by starch synthase: glgA (ACMV_01570).
(5) Amylose <=> Starch (R02110, EC 2.4.1.18). Catalysed by 1,4-alpha-glucan branching enzyme: glgB (ACMV_32750).

[Reaction sequence 43]
(1) Octanoyl-[acp] <=> [Lipoyl-carrier protein E2]-N6-octanoyl-L-lysine. Octanoyl-[acp] + Lipoyl-carrier protein E2 <=> [Lipoyl-carrier protein E2]-N6-octanoyl-L-lysine + Acyl-carrier protein (R12427, EC 2.3.1.181). Catalysed by lipoyl(octanoyl) transferase: lipB (ACMV_25410).
(2) [Lipoyl-carrier protein E2]-N6-octanoyl-L-lysine <=> Enzyme N6-(dihydrolipoyl)lysine. [Lipoyl-carrier protein E2]-N6-octanoyl-L-lysine + [Fe-S] cluster scaffold protein carrying a [4Fe-4S]2+ cluster + 2 S-Adenosyl-L-methionine + 2 Reduced [2Fe-2S] ferredoxin + 8 H+ <=> Enzyme N6-(dihydrolipoyl)lysine + [Fe-S] cluster scaffold protein + 2 Hydrogen sulfide + 4 Fe2+ + 2 L-Methionine + 2 5'-Deoxyadenosine + 2 Oxidized [2Fe-2S] ferredoxin (R12423, EC 2.8.1.8). Catalysed by lipoyl synthase: lipA (ACMV_31620).
(3) From the substrate of step 1: Octanoyl-[acp] <=> [Glycine cleavage system H]-N6-octanoyl-L-lysine. Octanoyl-[acp] + Glycine cleavage system H <=> [Glycine cleavage system H]-N6-octanoyl-L-lysine + Acyl-carrier protein (R12428, EC 2.3.1.181). Catalysed by lipoyl(octanoyl) transferase: lipB.
(4) [Glycine cleavage system H]-N6-octanoyl-L-lysine <=> Dihydrolipoylprotein. [Glycine cleavage system H]-N6-octanoyl-L-lysine + [Fe-S] cluster scaffold protein carrying a [4Fe-4S]2+ cluster + 2 S-Adenosyl-L-methionine + 2 Reduced [2Fe-2S] ferredoxin + 8 H+ <=> Dihydrolipoylprotein + [Fe-S] cluster scaffold protein + 2 Hydrogen sulfide + 4 Fe2+ + 2 L-Methionine + 2 5'-Deoxyadenosine + 2 Oxidized [2Fe-2S] ferredoxin (R12424, EC 2.8.1.8). Catalysed by lipoyl synthase: lipA.

[Reaction sequence 44]
(1) 3-Phospho-D-glycerate <=> 3-Phosphonooxypyruvate. 3-Phospho-D-glycerate + NAD+ <=> 3-Phosphonooxypyruvate + NADH + H+ (R01513, EC 1.1.1.95). Catalysed by D-3-phosphoglycerate dehydrogenase / 2-oxoglutarate reductase: ACMV_25610, ACMV_28970, serA (ACMV_29760), ACMV_P1_01020.
(2) 3-Phosphonooxypyruvate <=> O-Phospho-L-serine. O-Phospho-L-serine + 2-Oxoglutarate <=> 3-Phosphonooxypyruvate + L-Glutamate (R04173, EC 2.6.1.52). Catalysed by phosphoserine aminotransferase: serC (ACMV_29770).
(3) O-Phospho-L-serine <=> L-Serine. O-Phospho-L-serine + H2O <=> L-Serine + Orthophosphate (R00582, EC 3.1.3.3). Catalysed by phosphoserine phosphatase: serB (ACMV_31740).

[Reaction sequence 45]
(1) Choline <=> Betaine aldehyde. Choline + Acceptor <=> Betaine aldehyde + Reduced acceptor (R01025, EC 1.1.99.1). Catalysed by choline dehydrogenase: betA (ACMV_08960).
(2) Betaine aldehyde <=> Betaine. Betaine aldehyde + NAD+ + H2O <=> Betaine + NADH + 2 H+ (R02565, EC 1.2.1.8). Catalysed by betaine-aldehyde dehydrogenase: betB (ACMV_08970). Alternatively: Betaine aldehyde + NADP+ + H2O <=> Betaine + NADPH + 2 H+ (R02566, EC 1.2.1.8). Catalysed by betaine-aldehyde dehydrogenase: betB.

[Reaction sequence 46]
(1) Nitrate <=> Nitrite. Nitrite + Acceptor + H2O <=> Nitrate + Reduced acceptor (R00798, EC 1.7.99.-). Catalysed by nitrate reductase / nitrite oxidoreductase, alpha subunit: narG (ACMV_16270); nitrate reductase / nitrite oxidoreductase, beta subunit: narY (ACMV_16280); nitrate reductase gamma subunit: narV (ACMV_16300).
(2) Nitrite <=> Ammonia. Ammonia + 3 NAD+ + 2 H2O <=> Nitrite + 3 NADH + 3 H+ (R00787, EC 1.7.1.4). Catalysed by nitrite reductase [NAD(P)H] small subunit: nasE (ACMV_P1_01860); nitrite reductase [NAD(P)H] large subunit: nasD (ACMV_P1_01850). Alternatively: Ammonia + 3 NADP+ + 2 H2O <=> Nitrite + 3 NADPH + 3 H+ (R00789, EC 1.7.1.4). Catalysed by nitrite reductase [NAD(P)H] small subunit: nasE; nitrite reductase [NAD(P)H] large subunit: nasD.

[Reaction sequence 47]
(1) Phosphatidylethanolamine <=> Phosphatidyl-N-methylethanolamine. S-Adenosyl-L-methionine + Phosphatidylethanolamine <=> S-Adenosyl-L-homocysteine + Phosphatidyl-N-methylethanolamine (R02056, EC 2.1.1.17). Catalysed by phosphatidylethanolamine/phosphatidyl-N-methylethanolamine N-methyltransferase: pmtA (ACMV_24160).
(2) Phosphatidyl-N-methylethanolamine <=> Phosphatidyl-N-dimethylethanolamine. S-Adenosyl-L-methionine + Phosphatidyl-N-methylethanolamine <=> S-Adenosyl-L-homocysteine + Phosphatidyl-N-dimethylethanolamine (R03424, EC 2.1.1.71). Catalysed by phosphatidylethanolamine/phosphatidyl-N-methylethanolamine N-methyltransferase: pmtA.
(3) Phosphatidyl-N-dimethylethanolamine <=> Phosphatidylcholine. S-Adenosyl-L-methionine + Phosphatidyl-N-dimethylethanolamine <=> S-Adenosyl-L-homocysteine + Phosphatidylcholine (R01320, EC 2.1.1.71). Catalysed by phosphatidylethanolamine/phosphatidyl-N-methylethanolamine N-methyltransferase: pmtA.

[Reaction sequence 48]
(1) Phosphatidate <=> CDP-diacylglycerol. CTP + Phosphatidate <=> Diphosphate + CDP-diacylglycerol (R01799, EC 2.7.7.41). Catalysed by phosphatidate cytidylyltransferase: cdsA (ACMV_28810).
(2) CDP-diacylglycerol <=> Phosphatidylserine. CDP-diacylglycerol + L-Serine <=> CMP + Phosphatidylserine (R01800, EC 2.7.8.8). Catalysed by CDP-diacylglycerol---serine O-phosphatidyltransferase: pssA (ACMV_30140).
(3) Phosphatidylserine <=> Phosphatidylethanolamine. Phosphatidylserine <=> Phosphatidylethanolamine + CO2 (R02055, EC 4.1.1.65). Catalysed by phosphatidylserine decarboxylase: psd (ACMV_30150).

[Reaction sequence 49]
(1) Carbamoyl phosphate + L-Ornithine <=> L-Citrulline. Carbamoyl phosphate + L-Ornithine <=> Orthophosphate + L-Citrulline (R01398, EC 2.1.3.3). Catalysed by ornithine carbamoyltransferase: argF (ACMV_28640).
(2) L-Citrulline + L-Aspartate <=> N-(L-Arginino)succinate. ATP + L-Citrulline + L-Aspartate <=> AMP + Diphosphate + N-(L-Arginino)succinate (R01954, EC 6.3.4.5). Catalysed by argininosuccinate synthase: argG (ACMV_11250).
(3) N-(L-Arginino)succinate <=> L-Arginine + Fumarate. N-(L-Arginino)succinate <=> Fumarate + L-Arginine (R01086, EC 4.3.2.1). Catalysed by argininosuccinate lyase: argH (ACMV_11270).

[Reaction sequence 50]
(1) GDP-mannose <=> GDP-4-dehydro-6-deoxy-D-mannose. Reaction R00888 (gmd), as in step 4 of reaction sequence 33.
(2) GDP-4-dehydro-6-deoxy-D-mannose <=> GDP-6-deoxy-D-mannose. GDP-6-deoxy-D-mannose + NAD+ <=> GDP-4-dehydro-6-deoxy-D-mannose + NADH + H+ (R03397, EC 1.1.1.281). Catalysed by GDP-4-dehydro-6-deoxy-D-mannose reductase: rmd (ACMV_05820). Alternatively: GDP-6-deoxy-D-mannose + NADP+ <=> GDP-4-dehydro-6-deoxy-D-mannose + NADPH + H+ (R03399, EC 1.1.1.281). Catalysed by GDP-4-dehydro-6-deoxy-D-mannose reductase: rmd.

[Reaction sequence 51]
(1) L-Serine <=> O-Acetyl-L-serine. L-Serine + Acetyl-CoA <=> O-Acetyl-L-serine + CoA (R00586, EC 2.3.1.30). Catalysed by serine O-acetyltransferase: cysE (ACMV_18140).

Name of this pathway: Metabolic pathways - Acidiphilium multivorum
KEGG pathway amv01100
